A KEGG organism pathway
Organism: Sporomusa intestinalis JCM 13218
The steps and any description are KEGG's general ones. This genome's genes are matched to them by orthology.
Only part of this genome's gene assignments is listed here.

[Reactions]
Glycine <=> Ammonia. Glycine + Tetrahydrofolate + NAD+ <=> 5,10-Methylenetetrahydrofolate + Ammonia + CO2 + NADH + H+ (R01221, EC 1.4.1.27). Catalysed by dihydrolipoyl dehydrogenase: lpdA_1 (JCM13218_10730).
3,4-Dihydroxy-L-phenylalanine <=> 4,5-seco-Dopa. 3,4-Dihydroxy-L-phenylalanine + Oxygen <=> 4,5-seco-Dopa (R08836, EC 1.13.11.-). Catalysed by 4,5-DOPA dioxygenase extradiol: ygiD (JCM13218_35160).
L-Methionine <=> S-Adenosyl-L-methionine. Orthophosphate + Diphosphate + S-Adenosyl-L-methionine <=> ATP + L-Methionine + H2O (R00177, EC 2.5.1.6). Catalysed by S-adenosylmethionine synthetase: metK_1 (JCM13218_11570), metK_2 (JCM13218_24230).
2-Dehydro-3-deoxy-D-arabino-heptonate 7-phosphate <=> 3-Dehydroquinate. 2-Dehydro-3-deoxy-D-arabino-heptonate 7-phosphate <=> 3-Dehydroquinate + Orthophosphate (R03083, EC 4.2.3.4). Catalysed by 3-dehydroquinate synthase: aroB (JCM13218_20810).
Pyruvate <=> Acetyl-CoA. Pyruvate + CoA + NAD+ <=> Acetyl-CoA + CO2 + NADH + H+ (R00209, EC 1.2.1.104). Catalysed by dihydrolipoyl dehydrogenase: lpdA_1.
Sinapyl alcohol <=> Syringyl lignin (R03919, EC 1.11.1.21). Catalysed by catalase-peroxidase: katG (JCM13218_36690).
Coniferyl alcohol <=> Guaiacyl lignin (R02596, EC 1.11.1.21). Catalysed by catalase-peroxidase: katG.
4-Coumaryl alcohol <=> p-Hydroxyphenyl lignin (R04007, EC 1.11.1.21). Catalysed by catalase-peroxidase: katG.
Menaquinone <=> Menaquinol. Menaquinone + H+ + NADH <=> Menaquinol + NAD+ (R02964, EC 1.6.5.2). Catalysed by NAD(P)H dehydrogenase (quinone): wrbA (JCM13218_02790).
Phylloquinol <=> Phylloquinone. Phylloquinone + NADH + H+ <=> Phylloquinol + NAD+ (R03816, EC 1.6.5.2). Catalysed by NAD(P)H dehydrogenase (quinone): wrbA.
2-Oxoglutarate <=> Succinyl-CoA. 2-Oxoglutarate + CoA + NAD+ <=> Succinyl-CoA + CO2 + NADH + H+ (R08549, EC 1.2.1.105). Catalysed by dihydrolipoyl dehydrogenase: lpdA_1.
L-Serine <=> Pyruvate. L-Serine <=> Pyruvate + Ammonia (R00220, EC 4.3.1.19). Catalysed by threonine dehydratase: ilvA_2 (JCM13218_30830).
2-Oxoadipate <=> Glutaryl-CoA. 2-Oxoadipate + CoA + NAD+ <=> Glutaryl-CoA + CO2 + NADH + H+ (R01933, EC 1.2.1.-). Catalysed by dihydrolipoyl dehydrogenase: lpdA_1.
L-Threonine <=> 2-Oxobutanoate. L-Threonine <=> 2-Oxobutanoate + Ammonia (R00996, EC 4.3.1.19). Catalysed by threonine dehydratase: ilvA_2.
Sulfate <=> Adenylyl sulfate. ATP + Sulfate <=> Diphosphate + Adenylyl sulfate (R00529, EC 2.7.7.4). Catalysed by sulfate adenylyltransferase subunit 2: cysD (JCM13218_20500).
2-(Formamido)-N1-(5'-phosphoribosyl)acetamidine <=> Aminoimidazole ribotide. ATP + 2-(Formamido)-N1-(5'-phosphoribosyl)acetamidine <=> ADP + Orthophosphate + Aminoimidazole ribotide (R04208, EC 6.3.3.1). Catalysed by phosphoribosylformylglycinamidine cyclo-ligase: purM (JCM13218_15920).
Enzyme N6-(dihydrolipoyl)lysine + NAD+ <=> Enzyme N6-(lipoyl)lysine + NADH + H+ (R07618, EC 1.8.1.4). Catalysed by dihydrolipoyl dehydrogenase: lpdA_1.

The pathway described above: Biosynthesis of secondary metabolites - Sporomusa intestinalis JCM 13218
KEGG pathway sspr01110
Class: Pathway map
